One subsystem of Ruminiclostridium_3 (cgj-tang/MAMBO_MCMC_run), a genome-scale metabolic model of Ruminiclostridium papyrosolvens DSM 2782: 4 reactions and 1 gene.
The model file names no subsystems; reactions are grouped by the subsystem or pathway that their identifiers have in BiGG, VMH, KEGG or MetaCyc, so a group may be only a fragment of its pathway.

1. sinapoyl aldehyde:NAD oxidoreductase, EC 1.2.1.68
   H2O + NAD + Sinapaldehyde <=> NADH + 2 H+ + Sinapate  (cytosol_0)
   Genes: fig|588581.3.peg.1924

2. sinapoyl aldehyde:NADP oxidoreductase, EC 1.2.1.68
   H2O + NADP + Sinapaldehyde <=> NADPH + 2 H+ + Sinapate  (cytosol_0)
   Genes: fig|588581.3.peg.1924

3. Coniferyl aldehyde:NAD oxidoreductase, EC 1.2.1.68
   H2O + NAD + Ferulaldehyde <=> NADH + 2 H+ + Ferulate  (cytosol_0)
   Genes: fig|588581.3.peg.1924

4. Coniferyl aldehyde:NADP oxidoreductase, EC 1.2.1.68
   H2O + NADP + Ferulaldehyde <=> NADPH + 2 H+ + Ferulate  (cytosol_0)
   Genes: fig|588581.3.peg.1924

Subsystem: Phenylpropanoid biosynthesis